# Cardiolipin Biosynthesis CL(10:0/16:0/20:1(11Z)/20:1(13Z)) (PW005286)

Organism: Saccharomyces cerevisiae S288C
Source: YMDB

## Reactions of these enzymes among the pathway's metabolites
1. PA(10:0/16:0) + Hydrogen Ion + Cytidine triphosphate => Pyrophosphate + CDP-DG(10:0/16:0); enzyme: Phosphatidate cytidylyltransferase (CDS1), Phosphatidate cytidylyltransferase, mitochondrial (TAM41)
2. CDP-DG(10:0/16:0) + Glycerol 3-phosphate => PGP(16:0/16:0) + Hydrogen Ion + Cytidine monophosphate; enzyme: CDP-diacylglycerol--glycerol-3-phosphate 3-phosphatidyltransferase (PGS1)
3. PGP(16:0/16:0) + water => phosphate + PG(16:0/16:0); enzyme: Phosphatidylglycerophosphatase GEP4, mitochondrial (GEP4)
4. PG(16:0/16:0) + CDP-DG(20:1(11Z)/20:1(13Z)) => Cytidine monophosphate + Hydrogen Ion + CL(10:0/16:0/20:1(11Z)/20:1(13Z)); enzyme: Cardiolipin synthase (CRD1)
5. CL(10:0/16:0/20:1(11Z)/20:1(13Z)) => 1-MLCL(0:0/16:0/16:0/16:0); enzyme: Cld1p (N1P9W4)
6. 2-MLCL(10:0/16:0/20:1(11Z)/0:0) => CL(10:0/16:0/20:1(11Z)/20:1(13Z)); enzyme: Taz1p (N1NWI7)

## Proteins
Probable 1-acyl-sn-glycerol-3-phosphate acyltransferase (SLC1, YDL052C, P33333); Glycerol-3-phosphate O-acyltransferase 1 (GPT1, YBL011W, P32784); Glycerol-3-phosphate O-acyltransferase 2 (GPT2, YKR067W, P36148); Lysophospholipid acyltransferase (ALE1, YOR175C, Q08548); CDP-diacylglycerol--glycerol-3-phosphate 3-phosphatidyltransferase (PGS1, YCL004W, P25578); Phosphatidate cytidylyltransferase (CDS1, YBR029C, P38221); Cardiolipin synthase (CRD1, YDL142C, Q07560); Lipase 5 (TGL5, YOR081C, Q12043); Lipase 4 (TGL4, YKR089C, P36165); Phosphatidylglycerophosphatase GEP4, mitochondrial (GEP4, YHR100C, P38812); Taz1p (N1NWI7); Cld1p (N1P9W4); Mitochondrial distribution and morphology protein 35 (MDM35, YKL053C-A, O60200); Mitochondrial distribution and morphology protein 10 (MDM10, YAL010C, P18409); Maintenance of mitochondrial morphology protein 1 (MMM1, YLL006W, P41800); Mitochondrial distribution and morphology protein 34 (MDM34, YGL219C, P53083); Phosphatidate cytidylyltransferase, mitochondrial (TAM41, YGR046W, P53230); Protein UPS1, mitochondrial (UPS1, YLR193C, Q05776); Lysophosphatidic acid:oleoyl-CoA acyltransferase 1 (LOA1, YPR139C, Q06508); Mitochondrial distribution and morphology protein 12 (MDM12, YOL009C, Q92328)

## Metabolites
Coenzyme A; Glycerol 3-phosphate; Pyrophosphate; LPA(16:0/0:0); Cytidine triphosphate; Palmityl-CoA; Dihydroxyacetone phosphate; Cytidine monophosphate; NADPH; NADP; hexadec-2-enoyl-CoA; palmitoyl-CoA; hydron; water; phosphate; PA(16:0/16:1(9Z)); CL(10:0/16:0/20:1(11Z)/20:1(13Z)); 1-MLCL(0:0/16:0/16:0/16:0); 2-MLCL(10:0/16:0/20:1(11Z)/0:0); CDP-DG(10:0/16:0); CDP-DG(20:1(11Z)/20:1(13Z)); PA(10:0/16:0); PGP(16:0/16:0); PG(16:0/16:0); Glycerone phosphate